Pathway: Biosynthesis of nucleotide sugars - Penicillium psychrofluorescens
KEGG pathway ppsf01250
Organism: Penicillium psychrofluorescens (Eukaryotes > Fungi > Ascomycetes > Eurotiomycetes)
Projected from a reference pathway through KEGG orthologs, so not all of it need apply to this organism.
Only part of this genome's gene assignments is listed here.
Class: Pathway map

UDP-GlcNAc biosynthesis, eukaryotes, Fru-6P => UDP-GlcNAc (module M00892, complete in this genome):
Step 1: D-Fructose 6-phosphate => D-Glucosamine 6-phosphate. L-Glutamine + D-Fructose 6-phosphate <=> L-Glutamate + D-Glucosamine 6-phosphate (R00768, EC 2.6.1.16). Catalysed by glutamine---fructose-6-phosphate transaminase (isomerizing): gfa1 (300787522).
Step 2: D-Glucosamine 6-phosphate => N-Acetyl-D-glucosamine 6-phosphate. Acetyl-CoA + D-Glucosamine 6-phosphate <=> CoA + N-Acetyl-D-glucosamine 6-phosphate (R02058, EC 2.3.1.4). Catalysed by glucosamine-phosphate N-acetyltransferase: gup1 (300788983).
Step 3: N-Acetyl-D-glucosamine 6-phosphate <=> N-Acetyl-alpha-D-glucosamine 1-phosphate (R08193, EC 5.4.2.3). Catalysed by phosphoacetylglucosamine mutase: agm1 (300787388).
Step 4: N-Acetyl-alpha-D-glucosamine 1-phosphate => UDP-N-acetyl-alpha-D-glucosamine. UTP + N-Acetyl-alpha-D-glucosamine 1-phosphate <=> Diphosphate + UDP-N-acetyl-alpha-D-glucosamine (R00416, EC 2.7.7.23). Catalysed by UDP-N-acetylglucosamine/UDP-N-acetylgalactosamine diphosphorylase: PFLUO_LOCUS3533 (300789268).

UDP-Glc biosynthesis, Glc => UDP-Glc (module M00549, complete in this genome):
Step 1: alpha-D-Glucose => alpha-D-Glucose 6-phosphate. ATP + alpha-D-Glucose <=> ADP + alpha-D-Glucose 6-phosphate (R01786, EC 2.7.1.1). Catalysed by hexokinase: PFLUO_LOCUS2739 (300788385), hxkB (300788443), glkA (300789010), PFLUO_LOCUS9241 (300795609).
Step 2: alpha-D-Glucose 6-phosphate => D-Glucose 1-phosphate. D-Glucose 1-phosphate <=> alpha-D-Glucose 6-phosphate (R00959, EC 5.4.2.2). Catalysed by phosphoglucomutase: PFLUO_LOCUS484 (300790719), pgmA (300792888).
Step 3: D-Glucose 1-phosphate => UDP-glucose. UTP + D-Glucose 1-phosphate <=> Diphosphate + UDP-glucose (R00289, EC 2.7.7.9). Catalysed by UTP--glucose-1-phosphate uridylyltransferase: ugp1 (300789190).

GDP-Man biosynthesis, Man => GDP-Man (module M01015, complete in this genome):
Step 1: D-Mannose => D-Mannose 6-phosphate. ATP + D-Mannose <=> ADP + D-Mannose 6-phosphate (R01326, EC 2.7.1.1). Catalysed by hexokinase: PFLUO_LOCUS2739, hxkB, glkA, PFLUO_LOCUS9241.
Step 2: D-Mannose 6-phosphate <=> D-Mannose 1-phosphate (R01818, EC 5.4.2.8). Catalysed by phosphomannomutase: sec53 (300787484).
Step 3: D-Mannose 1-phosphate => GDP-mannose. GTP + D-Mannose 1-phosphate <=> Diphosphate + GDP-mannose (R00885, EC 2.7.7.13). Catalysed by mannose-1-phosphate guanylyltransferase: PFLUO_LOCUS2972 (300788644), PFLUO_LOCUS9027 (300795371).

Further reactions:
  N-Acetyl-alpha-D-galactosamine 1-phosphate => UDP-N-acetyl-D-galactosamine. UTP + N-Acetyl-alpha-D-galactosamine 1-phosphate <=> Diphosphate + UDP-N-acetyl-D-galactosamine (R10183, EC 2.7.7.83). Catalysed by UDP-N-acetylglucosamine/UDP-N-acetylgalactosamine diphosphorylase: PFLUO_LOCUS3533.
  UDP-glucose => UDP-glucuronate. UDP-glucose + H2O + 2 NAD+ <=> UDP-glucuronate + 2 NADH + 2 H+ (R00286, EC 1.1.1.22). Catalysed by UDPglucose 6-dehydrogenase: ugd1 (300786785).
  myo-Inositol => D-Glucuronate. myo-Inositol + Oxygen <=> D-Glucuronate + H2O (R01184, EC 1.13.99.1). Catalysed by inositol oxygenase: PFLUO_LOCUS3806 (300789571).
  alpha-D-Galactose => alpha-D-Galactose 1-phosphate. ATP + alpha-D-Galactose <=> ADP + alpha-D-Galactose 1-phosphate (R01092, EC 2.7.1.6). Catalysed by galactokinase: PFLUO_LOCUS6845 (300792946).
  UDP-glucose <=> UDP-alpha-D-galactose (R00291, EC 5.1.3.2). Catalysed by UDP-glucose 4-epimerase: PFLUO_LOCUS4788 (300790661).
  alpha-D-Glucose 6-phosphate <=> D-Fructose 6-phosphate (R13199, EC 5.3.1.9). Catalysed by glucose-6-phosphate isomerase: PFLUO_LOCUS3750 (300789509).
  D-Fructose => D-Fructose 6-phosphate. ATP + D-Fructose <=> ADP + D-Fructose 6-phosphate (R00760, EC 2.7.1.1). Catalysed by hexokinase: PFLUO_LOCUS2739, hxkB, glkA, PFLUO_LOCUS9241.
  D-Glucosamine => D-Glucosamine 6-phosphate. ATP + D-Glucosamine <=> ADP + D-Glucosamine 6-phosphate (R01961, EC 2.7.1.1). Catalysed by hexokinase: PFLUO_LOCUS2739, hxkB, glkA, PFLUO_LOCUS9241.

Modules complete in this genome:
  UDP-Glc biosynthesis, Glc => UDP-Glc (M00549)
  UDP-Gal biosynthesis, Gal => UDP-Gal (M00554)
  UDP-GlcNAc biosynthesis, eukaryotes, Fru-6P => UDP-GlcNAc (M00892)
  UDP-Galf biosynthesis, UDP-Glc => UDP-Galf (M01004)
  GDP-Man biosynthesis, Man => GDP-Man (M01015)
  GDP-Man biosynthesis, Fru-6P => GDP-Man (M01000)
